Tryptophan metabolism in Lactobacillus crispatus
Subsystem of Lactobacillus crispatus FB049-03 (Tjmoutinho/Lactobacillus), a genome-scale metabolic model of Lactobacillus crispatus. It holds 5 reactions and 2 genes.
The model file names no subsystems; reactions are grouped by the subsystem or pathway that their identifiers have in BiGG, VMH, KEGG or MetaCyc, so a group may be only a fragment of its pathway.

1. 5-Hydroxykynurenamine decarboxy-lyase (rxn03360_c), EC 4.1.1.28
   CO2 + 5-Hydroxykynurenamine <=> H+ + 5-Hydroxykynurenine  (cytosol)
   Genes: 883094_._3_._peg_._2333

2. L-Tryptophan decarboxy-lyase (rxn00484_c), EC 4.1.1.105, 4.1.1.28
   L-Tryptophan + H+ => CO2 + Tryptamine  (cytosol)
   Genes: 883094_._3_._peg_._2333

3. rxn03366 (rxn03366_c), EC 1.2.1.-
   H2O + NADP + 5-(2'-Formylethyl)-4,6-dihydroxypicolinate <=> NADPH + 2 H+ + 5-(2'-Carboxyethyl)-4,6-dihydroxypicolinate  (cytosol)
   Genes: 883094_._3_._peg_._78

4. rxn03365 (rxn03365_c), EC 1.2.1.-
   H2O + NAD + 5-(2'-Formylethyl)-4,6-dihydroxypicolinate <=> NADH + 2 H+ + 5-(2'-Carboxyethyl)-4,6-dihydroxypicolinate  (cytosol)
   Genes: 883094_._3_._peg_._78

5. 5-Hydroxy-L-tryptophan decarboxy-lyase (rxn01948_c), EC 4.1.1.28
   H+ + 5-Hydroxy-L-tryptophan <=> CO2 + Serotonin  (cytosol)
   Genes: 883094_._3_._peg_._2333